A KEGG organism pathway
Organism: Agrococcus sp. Marseille-Q4369 (Prokaryotes > Bacteria > Actinomycetota > Agrococcus)
Derived from the reference map by orthology, which does not show that the pathway is active here.

## Reactions
* 7-Methyl-3-oxo-6-octenoyl-CoA => 5-Methylhex-4-enoyl-CoA. 7-Methyl-3-oxo-6-octenoyl-CoA + CoA <=> 5-Methylhex-4-enoyl-CoA + Acetyl-CoA (R08091, EC 2.3.1.16). Catalysed by acetyl-CoA acyltransferase: JSQ78_01935, JSQ78_07835.
* (2E)-5-Methylhexa-2,4-dienoyl-CoA => 3-Hydroxy-5-methylhex-4-enoyl-CoA. (2E)-5-Methylhexa-2,4-dienoyl-CoA + H2O <=> 3-Hydroxy-5-methylhex-4-enoyl-CoA (R08093, EC 4.2.1.17). Catalysed by enoyl-CoA hydratase: JSQ78_07810.
* 5-Methyl-3-oxo-4-hexenoyl-CoA => 3-Methylcrotonyl-CoA. 5-Methyl-3-oxo-4-hexenoyl-CoA + CoA <=> 3-Methylcrotonyl-CoA + Acetyl-CoA (R08095, EC 2.3.1.16). Catalysed by acetyl-CoA acyltransferase: JSQ78_01935, JSQ78_07835.
* cis-2-Methyl-5-isopropylhexa-2,5-dienoyl-CoA => 3-Hydroxy-2,6-dimethyl-5-methylene-heptanoyl-CoA. cis-2-Methyl-5-isopropylhexa-2,5-dienoyl-CoA + H2O <=> 3-Hydroxy-2,6-dimethyl-5-methylene-heptanoyl-CoA (R06411, EC 4.2.1.17). Catalysed by enoyl-CoA hydratase: JSQ78_07810.
* trans-2-Methyl-5-isopropylhexa-2,5-dienoyl-CoA => 3-Hydroxy-2,6-dimethyl-5-methylene-heptanoyl-CoA. trans-2-Methyl-5-isopropylhexa-2,5-dienoyl-CoA + H2O <=> 3-Hydroxy-2,6-dimethyl-5-methylene-heptanoyl-CoA (R06412, EC 4.2.1.17). Catalysed by enoyl-CoA hydratase: JSQ78_07810.

This pathway is Pinene, camphor and geraniol degradation - Agrococcus sp. Marseille-Q4369.
KEGG pathway agro00907
Class: Metabolism > Metabolism of terpenoids and polyketides
